Pentose phosphate pathway in Proteus mirabilis PR03
Subsystem of AGORA2 Proteus mirabilis PR03, a genome-scale metabolic model of Proteus mirabilis PR03, version 2.01. It holds 28 reactions and 42 genes.
Reactions are grouped by the subsystem they have in other AGORA2 strains.

1. Deoxyribokinase (DRBK), EC 2.7.1.15
   ATP + 2-deoxy-D-ribose → 2-deoxy-D-ribose 5-phosphate(2-) + ADP + H+  (cytoplasm)
   Genes: G420_RS0113035 or WP_004245126.1 or G420_RS0112395 or G420_RS0114825 or WP_004246607.1 or WP_004242894.1 or WP_004249546.1 or G420_RS0114060

2. 2-Deoxy-D-ribose-5-phosphate acetaldehyde-lyase (DRPAr), EC 4.1.2.4
   2-deoxy-D-ribose 5-phosphate(2-) ⇌ Acetaldehyde + Glyceraldehyde 3-phosphate  (cytoplasm)
   Genes: G420_RS0112390 or G420_RS0110890

3. 2-dehydro-3-deoxy-D-gluconate-6-phosphate (EDA_R), EC 4.1.2.14
   2-Dehydro-3-deoxy-D-gluconate 6-phosphate ⇌ Glyceraldehyde 3-phosphate + Pyruvate  (cytoplasm)
   Genes: 1279010.3.1022_1.peg or 1279010.3.1410_1.peg

4. Transaldolase (TALA), EC 2.2.1.2
   Glyceraldehyde 3-phosphate + Sedoheptulose 7-phosphate ⇌ D-Erythrose 4-phosphate + D-Fructose 6-phosphate  (cytoplasm)
   Genes: 1279010.3.1513_41.peg or 1279010.3.1545_41.peg

5. Sedoheptulose 1,7-bisphosphate D-glyceraldehyde-3-phosphate-lyase (FBA3), EC 4.1.2.13
   Sedoheptulose 1,7-bisphosphate ⇌ Dihydroxyacetone phosphate + D-Erythrose 4-phosphate  (cytoplasm)
   Genes: G420_RS0108240 or G420_RS0109645

6. Transketolase (TKT2), EC 2.2.1.1
   D-Erythrose 4-phosphate + D-xylulose 5-phosphate(2-) ⇌ D-Fructose 6-phosphate + Glyceraldehyde 3-phosphate  (cytoplasm)
   Genes: 1279010.3.1639_42.peg

7. D-xylulose-5-phosphate:thiamin diphosphate glycolaldehydetransferase (TDPGAT)
   H+ + Thiamine diphosphate + D-xylulose 5-phosphate(2-) ⇌ alpha,beta-Dihydroxyethyl-ThDP + Glyceraldehyde 3-phosphate  (cytoplasm)
   Genes: WP_004245121.1

8. Transketolase (TKT1), EC 2.2.1.1
   alpha-D-Ribose 5-phosphate + D-xylulose 5-phosphate(2-) ⇌ Glyceraldehyde 3-phosphate + Sedoheptulose 7-phosphate  (cytoplasm)
   Genes: 1279010.3.1639_42.peg

9. ATPSedoheptulose 7-phosphate 1-phosphotransferase (PFK_3), EC 2.7.1.11
   ATP + Sedoheptulose 7-phosphate → ADP + H+ + Sedoheptulose 1,7-bisphosphate  (cytoplasm)
   Genes: G420_RS0101145

10. 2-Deoxy-D-Ribose 1-Phosphate 1, 5-Phosphomutase Ec:5.4.2.7 (r0570)
   2-Deoxy-D-ribose 1-phosphate ⇌ 2-deoxy-D-ribose 5-phosphate(2-)  (cytoplasm)
   Genes: WP_004245637.1 or G420_RS0110880 or G420_RS0112265

11. beta-D-Glucose-6-phosphateNADP+ 1-oxoreductase (G6PBDH), EC 1.1.1.49
   beta-D-glucose 6-phosphate + NADP+ ⇌ 6-phospho-D-glucono-1,5-lactone + H+ + NADPH  (cytoplasm)
   Genes: 1279010.3.1825_46.peg

12. 6-Phosphogluconolactonase (PGL), EC 3.1.1.31
   6-phospho-D-glucono-1,5-lactone + H2O → 6-Phospho-D-gluconate + H+  (cytoplasm)
   Genes: 1279010.3.2834_32.peg

13. 6-phosphogluconate dehydratase (EDD), EC 4.2.1.12
   6-Phospho-D-gluconate → 2-Dehydro-3-deoxy-D-gluconate 6-phosphate + H2O  (cytoplasm)
   Genes: 1279010.3.1411_2.peg

14. Phosphogluconate Dehydrogenase (GND), EC 1.1.1.351, 1.1.1.44
   6-Phospho-D-gluconate + NADP+ → CO2 + NADPH + D-ribulose 5-phosphate(2-)  (cytoplasm)
   Genes: 1279010.3.2782_18.peg

15. Ribulose 5-Phosphate 3-Epimerase (RPE), EC 5.1.3.1
   D-ribulose 5-phosphate(2-) ⇌ D-xylulose 5-phosphate(2-)  (cytoplasm)
   Genes: WP_004246629.1 or G420_RS0104145

16. Ribose-5-Phosphate Isomerase (RPI), EC 5.3.1.6
   alpha-D-Ribose 5-phosphate ⇌ D-ribulose 5-phosphate(2-)  (cytoplasm)
   Genes: 1279010.3.2415_40.peg or 1279010.3.910_39.peg

17. glucose 6-phosphate dehydrogenase (G6PDH2)
   D-Glucose 6-phosphate + NADP+ → 6-phospho-D-glucono-1,5-lactone + H+ + NADPH  (cytoplasm)
   Genes: 1279010.3.1825_46.peg

18. Glucose dehydrogenase (ubiquinone-8 as acceptor), periplasmatic (GLCDepp)
   D-glucose [periplasm] + H2O [periplasm] + Ubiquinone-8 [cytoplasm] → D-gluconate [periplasm] + H+ [periplasm] + Ubiquinol-8 [cytoplasm]

19. gluconokinase (GNK), EC 2.7.1.12
   ATP + D-gluconate → 6-Phospho-D-gluconate + ADP + H+  (cytoplasm)
   Genes: WP_004245815.1 or G420_RS0107585 or G420_RS0107585 or WP_004245815.1

20. beta-D-Glucose:NAD+ 1-oxoreductase (GNOX), EC 1.1.1.47
   beta D-glucose + NAD+ ⇌ Gluconolactone + H+ + NADH  (cytoplasm)
   Genes: 1279010.3.2192_16.peg or 1279010.3.2371_16.peg

21. beta-D-Glucose:NADP+ 1-oxoreductase (GNOXy), EC 1.1.1.47
   beta D-glucose + NADP+ ⇌ Gluconolactone + H+ + NADPH  (cytoplasm)
   Genes: 1279010.3.2192_16.peg or 1279010.3.2371_16.peg

22. beta-D-Glucose:quinone 1-oxoreductase (menaquinone), irreversible (GNOXmqi)
   beta D-glucose + Menaquinone 8 → Gluconolactone + Menaquinol 8  (cytoplasm)
   Genes: 1279010.3.3444_17.peg

23. beta-D-Glucose:quinone 1-oxoreductase (ubiquinone), irreversible (GNOXuqi)
   beta D-glucose + Ubiquinone-8 → Gluconolactone + Ubiquinol-8  (cytoplasm)
   Genes: 1279010.3.3444_17.peg

24. ATP:Sedoheptulose 1-Phosphotransferase (HMR_9800), EC 2.7.1.3
   Sedoheptulose + ATP ⇌ Sedoheptulose 1-phosphate + ADP + H+  (cytoplasm)
   Genes: G420_RS0113185

25. Phosphopentomutase (PPM), EC 5.4.2.-, 5.4.2.2, 5.4.2.7
   alpha-D-Ribose 1-phosphate ⇌ alpha-D-Ribose 5-phosphate  (cytoplasm)
   Genes: WP_004245637.1 or G420_RS0110880 or WP_004244891.1 or G420_RS0106120 or G420_RS0112265

26. Phosphoribosylpyrophosphate Synthetase (PRPPS), EC 2.7.6.1
   ATP + alpha-D-Ribose 5-phosphate ⇌ AMP + H+ + 5-Phospho-alpha-D-ribose 1-diphosphate  (cytoplasm)
   Genes: G420_RS0105690 or WP_071524517.1 or WP_004244986.1

27. Ribokinase (RBK), EC 2.7.1.15
   ATP + D-ribose → ADP + H+ + alpha-D-Ribose 5-phosphate  (cytoplasm)
   Genes: WP_004249546.1 or G420_RS0114060 or WP_004242894.1 or G420_RS0114825 or WP_004246607.1 or G420_RS0112395 or WP_004245126.1 or G420_RS0113035

28. Xylulokinase (XYLK), EC 2.7.1.17
   ATP + D-xylulose → ADP + H+ + D-xylulose 5-phosphate(2-)  (cytoplasm)
   Genes: G420_RS0113830

Genes: G420_RS0113035, WP_004245126.1, G420_RS0112395, G420_RS0114825, WP_004246607.1, WP_004242894.1, WP_004249546.1, G420_RS0114060, G420_RS0112390, G420_RS0110890, 1279010.3.1022_1.peg, 1279010.3.1410_1.peg, 1279010.3.1411_2.peg, G420_RS0108240, G420_RS0109645, 1279010.3.1825_46.peg, 1279010.3.2782_18.peg, WP_004245815.1, G420_RS0107585, 1279010.3.2192_16.peg, 1279010.3.2371_16.peg, 1279010.3.3444_17.peg, G420_RS0113185, G420_RS0101145, 1279010.3.2834_32.peg, WP_004245637.1, G420_RS0110880, WP_004244891.1, G420_RS0106120, G420_RS0112265, G420_RS0105690, WP_071524517.1, WP_004244986.1, WP_004246629.1, G420_RS0104145, 1279010.3.2415_40.peg, 1279010.3.910_39.peg, 1279010.3.1513_41.peg, 1279010.3.1545_41.peg, WP_004245121.1, 1279010.3.1639_42.peg, G420_RS0113830